Cardiolipin Biosynthesis CL(18:1(9Z)/22:5(4Z,7Z,10Z,13Z,16Z)/18:1(9Z)/18:2(9Z,12Z)) (SMP0293413, PW299039)

Organism: Mus musculus
Category: Metabolite Pathway / Metabolic
Propagated by homology from PW217665

Description
Cardiolipin (CL) is an important component of the inner mitochondrial membrane where it constitutes about 20% of the total lipid composition. It is essential for the optimal function of numerous enzymes that are involved in mitochondrial energy metabolism (Wikipedia). Cardiolipin biosynthesis occurs mainly in the mitochondria, but there also exists an alternative synthesis route for CDP-diacylglycerol that takes place in the endoplasmic reticulum. This second route may supplement this pathway. All membrane-localized enzymes are coloured dark green in the image. First, dihydroxyacetone phosphate (or glycerone phosphate) from glycolysis is used by the cytosolic enzyme glycerol-3-phosphate dehydrogenase [NAD(+)] to synthesize sn-glycerol 3-phosphate. Second, the mitochondrial outer membrane enzyme glycerol-3-phosphate acyltransferase esterifies an acyl-group to the sn-1 position of sn-glycerol 3-phosphate to form 1-acyl-sn-glycerol 3-phosphate (lysophosphatidic acid or LPA). Third, the enzyme 1-acyl-sn-glycerol-3-phosphate acyltransferase converts LPA into phosphatidic acid (PA or 1,2-diacyl-sn-glycerol 3-phosphate) by esterifying an acyl-group to the sn-2 position of the glycerol backbone. PA is then transferred to the inner mitochondrial membrane to continue cardiolipin synthesis. Fourth, magnesium-dependent phosphatidate cytidylyltransferase catalyzes the conversion of PA into CDP-diacylglycerol. Fifth, CDP-diacylglycerol--glycerol-3-phosphate 3-phosphatidyltransferase synthesizes phosphatidylglycerophosphate (PGP). Sixth, phosphatidylglycerophosphatase and protein-tyrosine phosphatase dephosphorylates PGP to form phosphatidylglycerol (PG). Last, cardiolipin synthase catalyzes the synthesis of cardiolipin by transferring a phosphatidyl group from a second CDP-diacylglycerol to PG. It requires a divalent metal cation cofactor.

Proteins
Glycerol-3-phosphate dehydrogenase [NAD(+)], cytoplasmic (Gpd1, P13707); Glycerol-3-phosphate dehydrogenase [NAD(+)], cytoplasmic (Gpd1, Q5DTS5); 1-Acyl-sn-glycerol-3-phosphate acyltransferase epsilon (Agpat5, Q9D1E8); 1-acyl-sn-glycerol-3-phosphate acyltransferase epsilon (Agpat5, Q8CGN6); Phosphatidate cytidylyltransferase 2 (Cds2, Q99L43); Phosphatidate cytidylyltransferase 2 (Cds2, Q6NSU1); CDP-diacylglycerol--glycerol-3-phosphate 3-phosphatidyltransferase, mitochondrial (Pgs1, Q8BHF7); CDP-diacylglycerol--glycerol-3-phosphate 3-phosphatidyltransferase, mitochondrial (Pgs1, Q8R4R7); Phosphatidylglycerophosphatase and protein-tyrosine phosphatase 1 (Ptpmt1, Q66GT5); Phosphatidylglycerophosphatase and protein-tyrosine phosphatase 1 (Ptpmt1, Q9D622); Glycerol-3-phosphate acyltransferase; Cardiolipin synthase

Genes in the diagram
Gpam, Crls1

Metabolites
CDP-DG(18:1(9Z)/18:2(9Z,12Z)); CDP-DG(18:1(9Z)/22:5(4Z,7Z,10Z,13Z,16Z)); Coenzyme A; Cytidine monophosphate; Cytidine triphosphate; Dihydroxyacetone phosphate; Glycerol 3-phosphate; Hydrogen Ion; LysoPA(18:1(9Z)/0:0); NAD; NADH; Oleoyl-CoA; Osbondoyl-CoA; PA(18:1(9Z)/22:5(4Z,7Z,10Z,13Z,16Z)); PG(16:0/16:0); PGP(18:1(9Z)/22:5(4Z,7Z,10Z,13Z,16Z)); Phosphate; Pyrophosphate; Water

Reactions among these elements
1. Dihydroxyacetone phosphate + NADH => Glycerol 3-phosphate + NAD; enzyme: Glycerol-3-phosphate dehydrogenase [NAD(+)], cytoplasmic (Gpd1)
2. Oleoyl-CoA + Glycerol 3-phosphate => Coenzyme A + LysoPA(18:1(9Z)/0:0); enzyme: Glycerol-3-phosphate acyltransferase (Gpam), glycerol-3-phosphate acyltransferase
3. LysoPA(18:1(9Z)/0:0) + Osbondoyl-CoA => PA(18:1(9Z)/22:5(4Z,7Z,10Z,13Z,16Z)) + Coenzyme A; enzyme: 1-Acyl-sn-glycerol-3-phosphate acyltransferase epsilon (Agpat5)
4. Cytidine triphosphate + PA(18:1(9Z)/22:5(4Z,7Z,10Z,13Z,16Z)) => Pyrophosphate + CDP-DG(18:1(9Z)/22:5(4Z,7Z,10Z,13Z,16Z)); enzyme: Phosphatidate cytidylyltransferase 2 (Cds2)
5. CDP-DG(18:1(9Z)/22:5(4Z,7Z,10Z,13Z,16Z)) + Glycerol 3-phosphate => PGP(18:1(9Z)/22:5(4Z,7Z,10Z,13Z,16Z)) + Cytidine monophosphate; enzyme: CDP-diacylglycerol--glycerol-3-phosphate 3-phosphatidyltransferase, mitochondrial (Pgs1)

References
PMID 3027100, PMID 3755721, PMID 3015943, PMID 1721057, PMID 16682971, PMID 16141072